# Metabolic pathways - Skermanella mucosa (part 5 of 10)
KEGG pathway smuc01100
Organism: Skermanella mucosa (Prokaryotes > Bacteria > Alphaproteobacteria > Skermanella)
Derived from the reference map by orthology, which does not show that the pathway is active here.

KDO2-lipid A biosynthesis, Raetz pathway, LpxL-LpxM type (module M00060, partly present)
(6) Lipid A disaccharide <=> 2,3,2'3'-Tetrakis(3-hydroxytetradecanoyl)-D-glucosaminyl-1,6-beta-D-glucosamine 1,4'-bisphosphate. ATP + Lipid A disaccharide <=> ADP + 2,3,2'3'-Tetrakis(3-hydroxytetradecanoyl)-D-glucosaminyl-1,6-beta-D-glucosamine 1,4'-bisphosphate (R04657, EC 2.7.1.130). Catalysed by tetraacyldisaccharide 4'-kinase: lpxK (JL100_008080).
(7) 2,3,2'3'-Tetrakis(3-hydroxytetradecanoyl)-D-glucosaminyl-1,6-beta-D-glucosamine 1,4'-bisphosphate <=> 3-Deoxy-D-manno-octulosonyl-lipid IV(A). 2,3,2'3'-Tetrakis(3-hydroxytetradecanoyl)-D-glucosaminyl-1,6-beta-D-glucosamine 1,4'-bisphosphate + CMP-3-deoxy-D-manno-octulosonate <=> 3-Deoxy-D-manno-octulosonyl-lipid IV(A) + CMP (R04658, EC 2.4.99.12). Catalysed by 3-deoxy-D-manno-octulosonic-acid transferase: JL100_008085.
(8) 3-Deoxy-D-manno-octulosonyl-lipid IV(A) <=> KDO2-lipid IVA. 3-Deoxy-D-manno-octulosonyl-lipid IV(A) + CMP-3-deoxy-D-manno-octulosonate <=> KDO2-lipid IVA + CMP (R05074, EC 2.4.99.13). Catalysed by 3-deoxy-D-manno-octulosonic-acid transferase: JL100_008085.
(9) KDO2-lipid IVA <=> Lauroyl-KDO2-lipid IV(A). Dodecanoyl-[acyl-carrier protein] + KDO2-lipid IVA <=> Lauroyl-KDO2-lipid IV(A) + Acyl-carrier protein (R05146, EC 2.3.1.241). Catalysed by Kdo2-lipid IVA lauroyltransferase/acyltransferase: JL100_008075.
(10) Lauroyl-KDO2-lipid IV(A) <=> KDO2-lipid A. Reaction R05075. No gene is listed for this step.

Riboflavin biosynthesis, plants and bacteria, GTP => riboflavin/FMN/FAD (module M00125, partly present)
(1) GTP <=> 2,5-Diamino-6-(5-phospho-D-ribosylamino)pyrimidin-4(3H)-one. GTP + 4 H2O <=> Formate + 2,5-Diamino-6-(5-phospho-D-ribosylamino)pyrimidin-4(3H)-one + 2 Orthophosphate (R00425, EC 3.5.4.25). Catalysed by GTP cyclohydrolase II: ribA (JL100_028725); 3,4-dihydroxy 2-butanone 4-phosphate synthase / GTP cyclohydrolase II: ribB (JL100_025620).
(2) 2,5-Diamino-6-(5-phospho-D-ribosylamino)pyrimidin-4(3H)-one <=> 5-Amino-6-(5'-phosphoribosylamino)uracil. 2,5-Diamino-6-(5-phospho-D-ribosylamino)pyrimidin-4(3H)-one + H2O <=> 5-Amino-6-(5'-phosphoribosylamino)uracil + Ammonia (R03459, EC 3.5.4.26). Catalysed by diaminohydroxyphosphoribosylaminopyrimidine deaminase / 5-amino-6-(5-phosphoribosylamino)uracil reductase: ribD (JL100_025635).
(3) 5-Amino-6-(5'-phosphoribosylamino)uracil <=> 5-Amino-6-(5'-phospho-D-ribitylamino)uracil. 5-Amino-6-(5'-phospho-D-ribitylamino)uracil + NADP+ <=> 5-Amino-6-(5'-phosphoribosylamino)uracil + NADPH + H+ (R03458, EC 1.1.1.193). Catalysed by diaminohydroxyphosphoribosylaminopyrimidine deaminase / 5-amino-6-(5-phosphoribosylamino)uracil reductase: ribD.
(4) 5-Amino-6-(5'-phospho-D-ribitylamino)uracil <=> 5-Amino-6-(1-D-ribitylamino)uracil. Reaction R07280. No gene is listed for this step.
(5) New starting compound: D-Ribulose 5-phosphate <=> L-3,4-Dihydroxybutan-2-one 4-phosphate. D-Ribulose 5-phosphate <=> L-3,4-Dihydroxybutan-2-one 4-phosphate + Formate (R07281, EC 4.1.99.12). Catalysed by 3,4-dihydroxy 2-butanone 4-phosphate synthase / GTP cyclohydrolase II: ribB.
(6) 5-Amino-6-(1-D-ribitylamino)uracil + L-3,4-Dihydroxybutan-2-one 4-phosphate <=> 6,7-Dimethyl-8-(D-ribityl)lumazine. 5-Amino-6-(1-D-ribitylamino)uracil + L-3,4-Dihydroxybutan-2-one 4-phosphate <=> 6,7-Dimethyl-8-(D-ribityl)lumazine + 2 H2O + Orthophosphate (R04457, EC 2.5.1.78). Catalysed by 6,7-dimethyl-8-ribityllumazine synthase: ribH (JL100_025615).
(7) 6,7-Dimethyl-8-(D-ribityl)lumazine <=> Riboflavin. 2 6,7-Dimethyl-8-(D-ribityl)lumazine <=> Riboflavin + 5-Amino-6-(1-D-ribitylamino)uracil (R00066, EC 2.5.1.9). Catalysed by riboflavin synthase: JL100_025625.
(8) Riboflavin <=> FMN. ATP + Riboflavin <=> ADP + FMN (R00549, EC 2.7.1.26). Catalysed by riboflavin kinase / FMN adenylyltransferase: JL100_020795.
(9) FMN <=> FAD. ATP + FMN <=> Diphosphate + FAD (R00161, EC 2.7.7.2). Catalysed by riboflavin kinase / FMN adenylyltransferase: JL100_020795.

Deoxyribonucleotide biosynthesis, ADP/GDP/CDP/UDP => dATP/dGTP/dCTP/dUTP (module M00053, partly present)
(1) ADP <=> dADP. dADP + Thioredoxin disulfide + H2O <=> Thioredoxin + ADP (R02017, EC 1.17.4.1). Catalysed by ribonucleoside-diphosphate reductase alpha chain: JL100_006750, JL100_016690.
(2) dADP <=> dATP. ATP + dADP <=> ADP + dATP (R01137, EC 2.7.4.6). Catalysed by nucleoside-diphosphate kinase: ndk.
(3) New starting compound: GDP <=> dGDP. dGDP + Thioredoxin disulfide + H2O <=> GDP + Thioredoxin (R02019, EC 1.17.4.1). Catalysed by ribonucleoside-diphosphate reductase alpha chain: JL100_006750, JL100_016690.
(4) dGDP <=> dGTP. ATP + dGDP <=> ADP + dGTP (R01857, EC 2.7.4.6). Catalysed by nucleoside-diphosphate kinase: ndk.
(5) New starting compound: CDP <=> dCDP. dCDP + Thioredoxin disulfide + H2O <=> Thioredoxin + CDP (R02024, EC 1.17.4.1). Catalysed by ribonucleoside-diphosphate reductase alpha chain: JL100_006750, JL100_016690.
(6) dCDP <=> dCTP. ATP + dCDP <=> ADP + dCTP (R02326, EC 2.7.4.6). Catalysed by nucleoside-diphosphate kinase: ndk.
(7) New starting compound: UDP <=> dUDP. dUDP + Thioredoxin disulfide + H2O <=> Thioredoxin + UDP (R02018, EC 1.17.4.1). Catalysed by ribonucleoside-diphosphate reductase alpha chain: JL100_006750, JL100_016690.
(8) dUDP <=> dUTP. ATP + dUDP <=> ADP + dUTP (R02331, EC 2.7.4.6). Catalysed by nucleoside-diphosphate kinase: ndk.

C5 isoprenoid biosynthesis, non-mevalonate pathway (module M00096, partly present)
(1) D-Glyceraldehyde 3-phosphate + Pyruvate <=> 1-Deoxy-D-xylulose 5-phosphate. Pyruvate + D-Glyceraldehyde 3-phosphate <=> 1-Deoxy-D-xylulose 5-phosphate + CO2 (R05636, EC 2.2.1.7). Catalysed by 1-deoxy-D-xylulose-5-phosphate synthase: dxs (JL100_017565).
(2) 1-Deoxy-D-xylulose 5-phosphate <=> 2-C-Methyl-D-erythritol 4-phosphate. 2-C-Methyl-D-erythritol 4-phosphate + NADP+ <=> 1-Deoxy-D-xylulose 5-phosphate + NADPH + H+ (R05688, EC 1.1.1.267). Catalysed by 1-deoxy-D-xylulose-5-phosphate reductoisomerase: JL100_014495.
(3) 2-C-Methyl-D-erythritol 4-phosphate <=> 4-(Cytidine 5'-diphospho)-2-C-methyl-D-erythritol. 2-C-Methyl-D-erythritol 4-phosphate + CTP <=> 4-(Cytidine 5'-diphospho)-2-C-methyl-D-erythritol + Diphosphate (R05633, EC 2.7.7.60). Catalysed by 2-C-methyl-D-erythritol 4-phosphate cytidylyltransferase / 2-C-methyl-D-erythritol 2,4-cyclodiphosphate synthase: JL100_012235.
(4) 4-(Cytidine 5'-diphospho)-2-C-methyl-D-erythritol <=> 2-Phospho-4-(cytidine 5'-diphospho)-2-C-methyl-D-erythritol. 4-(Cytidine 5'-diphospho)-2-C-methyl-D-erythritol + ATP <=> 2-Phospho-4-(cytidine 5'-diphospho)-2-C-methyl-D-erythritol + ADP (R05634, EC 2.7.1.148). Catalysed by 4-diphosphocytidyl-2-C-methyl-D-erythritol kinase: JL100_004155.
(5) 2-Phospho-4-(cytidine 5'-diphospho)-2-C-methyl-D-erythritol <=> 2-C-Methyl-D-erythritol 2,4-cyclodiphosphate. 2-Phospho-4-(cytidine 5'-diphospho)-2-C-methyl-D-erythritol <=> 2-C-Methyl-D-erythritol 2,4-cyclodiphosphate + CMP (R05637, EC 4.6.1.12). Catalysed by 2-C-methyl-D-erythritol 4-phosphate cytidylyltransferase / 2-C-methyl-D-erythritol 2,4-cyclodiphosphate synthase: JL100_012235.
(6) 2-C-Methyl-D-erythritol 2,4-cyclodiphosphate <=> 1-Hydroxy-2-methyl-2-butenyl 4-diphosphate. 2-C-Methyl-D-erythritol 2,4-cyclodiphosphate + 2 Reduced ferredoxin <=> 1-Hydroxy-2-methyl-2-butenyl 4-diphosphate + H2O + 2 Oxidized ferredoxin (R08689, EC 1.17.7.1). Catalysed by (E)-4-hydroxy-3-methylbut-2-enyl-diphosphate synthase: ispG (JL100_021855). Alternatively: 1-Hydroxy-2-methyl-2-butenyl 4-diphosphate + H2O + Oxidized flavodoxin <=> 2-C-Methyl-D-erythritol 2,4-cyclodiphosphate + Reduced flavodoxin (R10859, EC 1.17.7.3). Catalysed by (E)-4-hydroxy-3-methylbut-2-enyl-diphosphate synthase: ispG.
(7) 1-Hydroxy-2-methyl-2-butenyl 4-diphosphate <=> Isopentenyl diphosphate. 1-Hydroxy-2-methyl-2-butenyl 4-diphosphate + 2 Reduced ferredoxin + 2 H+ <=> Isopentenyl diphosphate + 2 Oxidized ferredoxin + H2O (R05884, EC 1.17.7.4). Catalysed by 4-hydroxy-3-methylbut-2-en-1-yl diphosphate reductase: ispH (JL100_005535), ispH (JL100_026475).
(8) Isopentenyl diphosphate <=> Dimethylallyl diphosphate. Reaction R01123. No gene is listed for this step.

Pimeloyl-ACP biosynthesis, BioC-BioH pathway, malonyl-ACP => pimeloyl-ACP (module M00572, partly present)
(1) Malonyl-[acyl-carrier protein] <=> Malonyl-[acp] methyl ester. Reaction R09543. No gene is listed for this step.
(2) Malonyl-[acp] methyl ester <=> 3-Ketoglutaryl-[acp] methyl ester. Malonyl-[acp] methyl ester + Malonyl-[acyl-carrier protein] <=> 3-Ketoglutaryl-[acp] methyl ester + CO2 + Acyl-carrier protein (R10115, EC 2.3.1.179). Catalysed by 3-oxoacyl-[acyl-carrier-protein] synthase II: fabF, JL100_034090, JL100_034120.
(3) 3-Ketoglutaryl-[acp] methyl ester <=> 3-Hydroxyglutaryl-[acp] methyl ester. 3-Ketoglutaryl-[acp] methyl ester + NADPH + H+ <=> 3-Hydroxyglutaryl-[acp] methyl ester + NADP+ (R10116, EC 1.1.1.100). Catalysed by 3-oxoacyl-[acyl-carrier protein] reductase: fabG, JL100_009085, JL100_010205, JL100_022545, JL100_026190, JL100_027095, JL100_034105, JL100_034640.
(4) 3-Hydroxyglutaryl-[acp] methyl ester <=> Enoylglutaryl-[acp] methyl ester. 3-Hydroxyglutaryl-[acp] methyl ester <=> Enoylglutaryl-[acp] methyl ester + H2O (R10117, EC 4.2.1.59). Catalysed by 3-hydroxyacyl-[acyl-carrier-protein] dehydratase: fabZ, JL100_034110.
(5) Enoylglutaryl-[acp] methyl ester <=> Glutaryl-[acp] methyl ester. Enoylglutaryl-[acp] methyl ester + NADPH + H+ <=> Glutaryl-[acp] methyl ester + NADP+ (R10118, EC 1.3.1.10). Catalysed by enoyl-[acyl-carrier protein] reductase I: fabI, JL100_034100.
(6) Glutaryl-[acp] methyl ester <=> 3-Ketopimeloyl-[acp] methyl ester. Glutaryl-[acp] methyl ester + Malonyl-[acyl-carrier protein] <=> 3-Ketopimeloyl-[acp] methyl ester + CO2 + Acyl-carrier protein (R10119, EC 2.3.1.179). Catalysed by 3-oxoacyl-[acyl-carrier-protein] synthase II: fabF, JL100_034090, JL100_034120.
(7) 3-Ketopimeloyl-[acp] methyl ester <=> 3-Hydroxypimeloyl-[acp] methyl ester. 3-Ketopimeloyl-[acp] methyl ester + NADPH + H+ <=> 3-Hydroxypimeloyl-[acp] methyl ester + NADP+ (R10120, EC 1.1.1.100). Catalysed by 3-oxoacyl-[acyl-carrier protein] reductase: fabG, JL100_009085, JL100_010205, JL100_022545, JL100_026190, JL100_027095, JL100_034105, JL100_034640.
(8) 3-Hydroxypimeloyl-[acp] methyl ester <=> Enoylpimeloyl-[acp] methyl ester. 3-Hydroxypimeloyl-[acp] methyl ester <=> Enoylpimeloyl-[acp] methyl ester + H2O (R10121, EC 4.2.1.59). Catalysed by 3-hydroxyacyl-[acyl-carrier-protein] dehydratase: fabZ, JL100_034110.
(9) Enoylpimeloyl-[acp] methyl ester <=> Pimeloyl-[acyl-carrier protein] methyl ester. Enoylpimeloyl-[acp] methyl ester + NADPH + H+ <=> Pimeloyl-[acyl-carrier protein] methyl ester + NADP+ (R10122, EC 1.3.1.10). Catalysed by enoyl-[acyl-carrier protein] reductase I: fabI, JL100_034100.
(10) Pimeloyl-[acyl-carrier protein] methyl ester <=> Pimeloyl-[acyl-carrier protein]. Reaction R09725. No gene is listed for this step.

Cobalamin biosynthesis, aerobic, uroporphyrinogen III => precorrin 2 => cobyrinate a,c-diamide (module M00925, partly present)
(1) Uroporphyrinogen III <=> Precorrin 2. Reaction R03194 (cysG, cobA), as in step 6 of module M00846.
(2) Precorrin 2 <=> Precorrin 3A. S-Adenosyl-L-methionine + Precorrin 2 <=> S-Adenosyl-L-homocysteine + Precorrin 3A + H+ (R03948, EC 2.1.1.130). Catalysed by precorrin-2/cobalt-factor-2 C20-methyltransferase: JL100_011080.
(3) Precorrin 3A <=> Precorrin 3B. Reaction R05217. No gene is listed for this step.
(4) Precorrin 3B <=> Precorrin 4. Reaction R05180. No gene is listed for this step.
(5) Precorrin 4 <=> Precorrin 5. S-Adenosyl-L-methionine + Precorrin 4 <=> S-Adenosyl-L-homocysteine + Precorrin 5 (R05181, EC 2.1.1.133). Catalysed by precorrin-4/cobalt-precorrin-4 C11-methyltransferase: cobM.
(6) Precorrin 5 <=> Precorrin 6X. Reaction R05219. No gene is listed for this step.
(7) Precorrin 6X <=> Precorrin 6Y. Precorrin 6Y + NADP+ <=> Precorrin 6X + NADPH + H+ (R05150, EC 1.3.1.54). Catalysed by precorrin-6A/cobalt-precorrin-6A reductase: JL100_011060.
(8) Precorrin 6Y <=> Precorrin 8X. 2 S-Adenosyl-L-methionine + Precorrin 6Y <=> 2 S-Adenosyl-L-homocysteine + Precorrin 8X + CO2 (R05149, EC 2.1.1.132). Catalysed by precorrin-6B C5,15-methyltransferase / cobalt-precorrin-6B C5,C15-methyltransferase: cbiE.
(9) Precorrin 8X <=> Hydrogenobyrinate (R05177, EC 5.4.99.61). Catalysed by precorrin-8X/cobalt-precorrin-8 methylmutase: JL100_011090.
(10) Hydrogenobyrinate <=> Hydrogenobyrinate a,c diamide. Hydrogenobyrinate + 2 L-Glutamine + 2 ATP + 2 H2O <=> Hydrogenobyrinate a,c diamide + 2 Orthophosphate + 2 L-Glutamate + 2 ADP (R05224, EC 6.3.5.9). Catalysed by cobyrinic acid a,c-diamide synthase: JL100_011045.
(11) Hydrogenobyrinate a,c diamide <=> Cob(II)yrinate a,c diamide. Hydrogenobyrinate a,c diamide + Cobalt ion + ATP + H2O <=> Cob(II)yrinate a,c diamide + Orthophosphate + ADP + H+ (R05227, EC 6.6.1.2). Catalysed by cobaltochelatase CobN: cobN (JL100_011025); cobaltochelatase CobS: cobS (JL100_025125); cobaltochelatase CobT: cobT (JL100_025130).

De novo pyrimidine biosynthesis, glutamine (+ PRPP) => UMP (module M00051, partly present)
(1) L-Glutamine <=> Carbamoyl phosphate. 2 ATP + L-Glutamine + HCO3- + H2O <=> 2 ADP + Orthophosphate + L-Glutamate + Carbamoyl phosphate (R00575, EC 6.3.5.5). Catalysed by carbamoyl-phosphate synthase large subunit: carB (JL100_000250); carbamoyl-phosphate synthase small subunit: carA (JL100_011850).
(2) Carbamoyl phosphate <=> N-Carbamoyl-L-aspartate. Carbamoyl phosphate + L-Aspartate <=> Orthophosphate + N-Carbamoyl-L-aspartate (R01397, EC 2.1.3.2). Catalysed by aspartate carbamoyltransferase catalytic subunit: pyrB (JL100_013715), pyrB (JL100_026180).
(3) N-Carbamoyl-L-aspartate <=> (S)-Dihydroorotate. (S)-Dihydroorotate + H2O <=> N-Carbamoyl-L-aspartate (R01993, EC 3.5.2.3). Catalysed by dihydroorotase: allB (JL100_010200), JL100_013720, pyrC (JL100_020825), JL100_022430.
(4) (S)-Dihydroorotate <=> Orotate. (S)-Dihydroorotate + Fumarate <=> Orotate + Succinate (R01867, EC 1.3.98.1). Catalysed by dihydroorotate dehydrogenase (fumarate): JL100_028115. Alternatively: (S)-Dihydroorotate + Quinone <=> Orotate + Hydroquinone (R01868, EC 1.3.5.2). Catalysed by dihydroorotate dehydrogenase: JL100_023180.
(5) Orotate + 5-Phospho-alpha-D-ribose 1-diphosphate <=> Orotidine 5'-phosphate. Orotidine 5'-phosphate + Diphosphate <=> Orotate + 5-Phospho-alpha-D-ribose 1-diphosphate (R01870, EC 2.4.2.10). Catalysed by orotate phosphoribosyltransferase: JL100_020820.
(6) Orotidine 5'-phosphate <=> UMP. Orotidine 5'-phosphate <=> UMP + CO2 (R00965, EC 4.1.1.23). Catalysed by orotidine-5'-phosphate decarboxylase: pyrF (JL100_021700).

Ubiquinone biosynthesis, prokaryotes, chorismate (+ polyprenyl-PP) => ubiquinol (module M00117, partly present)
(1) Chorismate <=> 4-Hydroxybenzoate. Reaction R01302. No gene is listed for this step.
(2) 4-Hydroxybenzoate + all-trans-Polyprenyl diphosphate <=> 4-Hydroxy-3-polyprenylbenzoate. all-trans-Polyprenyl diphosphate + 4-Hydroxybenzoate <=> 4-Hydroxy-3-polyprenylbenzoate + Diphosphate (R05000, EC 2.5.1.39). Catalysed by 4-hydroxybenzoate polyprenyltransferase: ubiA (JL100_002725).
(3) 4-Hydroxy-3-polyprenylbenzoate <=> 2-Polyprenylphenol. 2-Polyprenylphenol + CO2 <=> 4-Hydroxy-3-polyprenylbenzoate (R04985, EC 4.1.1.98). Catalysed by 4-hydroxy-3-polyprenylbenzoate decarboxylase: JL100_002750; flavin prenyltransferase: JL100_020595.
(4) 2-Polyprenylphenol <=> 2-Polyprenyl-6-hydroxyphenol. Reaction R08768. No gene is listed for this step.
(5) 2-Polyprenyl-6-hydroxyphenol <=> 2-Polyprenyl-6-methoxyphenol. 2-Polyprenyl-6-hydroxyphenol + S-Adenosyl-L-methionine <=> 2-Polyprenyl-6-methoxyphenol + S-Adenosyl-L-homocysteine (R08769, EC 2.1.1.222). Catalysed by 2-polyprenyl-6-hydroxyphenyl methylase / 3-demethylubiquinone-9 3-methyltransferase: ubiG (JL100_021880).
(6) 2-Polyprenyl-6-methoxyphenol <=> 2-Methoxy-6-all-trans-polyprenyl-1,4-benzoquinol. 2-Polyprenyl-6-methoxyphenol + Oxygen <=> 2-Methoxy-6-all-trans-polyprenyl-1,4-benzoquinol + H2O (R12658, EC 1.14.13.-). Catalysed by 2-octaprenyl-6-methoxyphenol hydroxylase: JL100_001335.
(7) 2-Methoxy-6-all-trans-polyprenyl-1,4-benzoquinol <=> 5-Methoxy-2-methyl-3-(all-trans-polyprenyl)benzene-1,4-diol. S-Adenosyl-L-methionine + 2-Methoxy-6-all-trans-polyprenyl-1,4-benzoquinol <=> S-Adenosyl-L-homocysteine + 5-Methoxy-2-methyl-3-(all-trans-polyprenyl)benzene-1,4-diol (R09737, EC 2.1.1.201). Catalysed by demethylmenaquinone methyltransferase / 2-methoxy-6-polyprenyl-1,4-benzoquinol methylase: ubiE (JL100_029855).
(8) 5-Methoxy-2-methyl-3-(all-trans-polyprenyl)benzene-1,4-diol <=> 3-Demethylubiquinol. 5-Methoxy-2-methyl-3-(all-trans-polyprenyl)benzene-1,4-diol + Reduced acceptor + Oxygen <=> 3-Demethylubiquinol + Acceptor + H2O (R12067, EC 1.14.99.60). Catalysed by 3-demethoxyubiquinol 3-hydroxylase: JL100_017660.
(9) 3-Demethylubiquinol <=> Ubiquinol. S-Adenosyl-L-methionine + 3-Demethylubiquinol <=> S-Adenosyl-L-homocysteine + Ubiquinol (R12657, EC 2.1.1.64). Catalysed by 2-polyprenyl-6-hydroxyphenyl methylase / 3-demethylubiquinone-9 3-methyltransferase: ubiG.

NAD biosynthesis, tryptophan => quinolinate => NAD (module M00912, partly present)
(1) L-Tryptophan <=> L-Formylkynurenine. L-Tryptophan + Oxygen <=> L-Formylkynurenine (R00678, EC 1.13.11.11). Catalysed by tryptophan 2,3-dioxygenase: kynA (JL100_001825).
(2) L-Formylkynurenine <=> L-Kynurenine. L-Formylkynurenine + H2O <=> Formate + L-Kynurenine (R01959, EC 3.5.1.9). Catalysed by arylformamidase: JL100_012610.
(3) L-Kynurenine <=> 3-Hydroxy-L-kynurenine. Reaction R01960. No gene is listed for this step.
(4) 3-Hydroxy-L-kynurenine <=> 3-Hydroxyanthranilate. 3-Hydroxy-L-kynurenine + H2O <=> 3-Hydroxyanthranilate + L-Alanine (R02668, EC 3.7.1.3). Catalysed by kynureninase: kynU (JL100_001830).
(5) 3-Hydroxyanthranilate <=> 2-Amino-3-carboxymuconate semialdehyde. Reaction R02665. No gene is listed for this step.
(6) 2-Amino-3-carboxymuconate semialdehyde <=> Quinolinate. Quinolinate + H2O <=> 2-Amino-3-carboxymuconate semialdehyde (R04293). Non-enzymatic.
(7) Quinolinate <=> Nicotinate D-ribonucleotide. Reaction R03348 (nadC), as in step 3 of module M00115.
(8) Nicotinate D-ribonucleotide <=> Deamino-NAD+. Reaction R03005 (JL100_023110), as in step 4 of module M00115.
(9) Deamino-NAD+ <=> NAD+. Reaction R00189 (JL100_012960), as in step 5 of module M00115. Alternatively: Reaction R00257 (JL100_024490), as in step 5 of module M00115.

Leucine degradation, leucine => acetoacetate + acetyl-CoA (module M00036, partly present)
(1) L-Leucine <=> 4-Methyl-2-oxopentanoate. L-Leucine + 2-Oxoglutarate <=> 4-Methyl-2-oxopentanoate + L-Glutamate (R01090, EC 2.6.1.42). Catalysed by branched-chain amino acid aminotransferase: JL100_004550, JL100_017445, JL100_026600, JL100_036060.
(2) 4-Methyl-2-oxopentanoate + Enzyme N6-(lipoyl)lysine => [Dihydrolipoyllysine-residue (2-methylpropanoyl)transferase] S-(3-methylbutanoyl)dihydrolipoyllysine. Reaction R07601 then R07602. No gene is listed for this step.
(3) [Dihydrolipoyllysine-residue (2-methylpropanoyl)transferase] S-(3-methylbutanoyl)dihydrolipoyllysine <=> 3-Methylbutanoyl-CoA + Enzyme N6-(dihydrolipoyl)lysine. Reaction R04097. No gene is listed for this step.
(4) Enzyme N6-(dihydrolipoyl)lysine <=> Enzyme N6-(lipoyl)lysine. Reaction R07618 (lpdA), as in step 6 of module M00009.
(5) From the product of step 3: 3-Methylbutanoyl-CoA <=> 3-Methylcrotonyl-CoA. 3-Methylbutanoyl-CoA + FAD <=> 3-Methylcrotonyl-CoA + FADH2 (R04095, EC 1.3.8.4, 1.3.8.7). Catalysed by acyl-CoA dehydrogenase: JL100_012705, JL100_014775, JL100_017800, JL100_019115; isovaleryl-CoA dehydrogenase: JL100_017020.
(6) 3-Methylcrotonyl-CoA <=> 3-Methylglutaconyl-CoA. ATP + 3-Methylcrotonyl-CoA + HCO3- <=> ADP + Orthophosphate + 3-Methylglutaconyl-CoA (R04138, EC 6.4.1.4). Catalysed by 3-methylcrotonyl-CoA carboxylase alpha subunit: JL100_017005; 3-methylcrotonyl-CoA carboxylase beta subunit: JL100_017015.
(7) 3-Methylglutaconyl-CoA <=> (S)-3-Hydroxy-3-methylglutaryl-CoA. (S)-3-Hydroxy-3-methylglutaryl-CoA <=> 3-Methylglutaconyl-CoA + H2O (R02085, EC 4.2.1.18). Catalysed by methylglutaconyl-CoA hydratase: JL100_017010.
(8) (S)-3-Hydroxy-3-methylglutaryl-CoA <=> Acetoacetate. (S)-3-Hydroxy-3-methylglutaryl-CoA <=> Acetyl-CoA + Acetoacetate (R01360, EC 4.1.3.4). Catalysed by hydroxymethylglutaryl-CoA lyase: JL100_001245, JL100_019120, JL100_031905, JL100_031935.

Pyrimidine deoxyribonucleotide biosynthesis, UDP => dTTP (module M00938, partly present)
(1) UDP <=> dUDP. Reaction R02018 (JL100_006750, JL100_016690), as in step 7 of module M00053.
(2) dUDP <=> dUTP. Reaction R02331 (ndk), as in step 8 of module M00053.
(3) dUTP <=> dUMP. dUTP + H2O <=> dUMP + Diphosphate (R02100, EC 3.6.1.23). Catalysed by dUTP diphosphatase: dut (JL100_029820).
(4) dUMP <=> dTMP. 5,10-Methylenetetrahydrofolate + dUMP + NADPH + H+ <=> Tetrahydrofolate + dTMP + NADP+ (R06613, EC 2.1.1.148). Catalysed by thymidylate synthase (FAD): thyX (JL100_003865).
(5) dTMP <=> dTDP. ATP + dTMP <=> ADP + dTDP (R02094, EC 2.7.4.9). Catalysed by dTMP kinase: tmk (JL100_012100).
(6) dTDP <=> dTTP. ATP + dTDP <=> ADP + dTTP (R02093, EC 2.7.4.6). Catalysed by nucleoside-diphosphate kinase: ndk.

Thiamine biosynthesis, prokaryotes, AIR (+ DXP/glycine) => TMP/TPP (module M00895, partly present)
(1) Sulfur-carrier protein <=> Adenylyl-[sulfur-carrier protein]. Reaction R07459. No gene is listed for this step.
(2) Adenylyl-[sulfur-carrier protein] <=> Thiocarboxy-[sulfur-carrier protein]. Reaction R07461. No gene is listed for this step.
(3) New starting compound: Glycine <=> Iminoglycine. Glycine + Oxygen <=> Iminoglycine + Hydrogen peroxide (R07463, EC 1.4.3.19). Catalysed by glycine oxidase: thiO (JL100_002680).
(4) 1-Deoxy-D-xylulose 5-phosphate + Iminoglycine + Thiocarboxy-[sulfur-carrier protein] <=> 2-[(2R,5Z)-2-Carboxy-4-methylthiazol-5(2H)-ylidene]ethyl phosphate. 1-Deoxy-D-xylulose 5-phosphate + Iminoglycine + Thiocarboxy-[sulfur-carrier protein] <=> 2-[(2R,5Z)-2-Carboxy-4-methylthiazol-5(2H)-ylidene]ethyl phosphate + Sulfur-carrier protein + 2 H2O (R10247, EC 2.8.1.10). Catalysed by thiazole synthase: JL100_002670.
(5) 2-[(2R,5Z)-2-Carboxy-4-methylthiazol-5(2H)-ylidene]ethyl phosphate <=> 2-(2-Carboxy-4-methylthiazol-5-yl)ethyl phosphate. Reaction R09977. No gene is listed for this step.
(6) New starting compound: Aminoimidazole ribotide <=> 4-Amino-2-methyl-5-(phosphooxymethyl)pyrimidine. Aminoimidazole ribotide + S-Adenosyl-L-methionine <=> 4-Amino-2-methyl-5-(phosphooxymethyl)pyrimidine + 5'-Deoxyadenosine + L-Methionine + Formate + CO (R03472, EC 4.1.99.17). Catalysed by phosphomethylpyrimidine synthase: thiC (JL100_011000).
(7) 4-Amino-2-methyl-5-(phosphooxymethyl)pyrimidine <=> 4-Amino-5-hydroxymethyl-2-methylpyrimidine diphosphate. ATP + 4-Amino-2-methyl-5-(phosphooxymethyl)pyrimidine <=> ADP + 4-Amino-5-hydroxymethyl-2-methylpyrimidine diphosphate (R04509, EC 2.7.4.7). Catalysed by hydroxymethylpyrimidine/phosphomethylpyrimidine kinase: thiD (JL100_010825).
(8) 4-Amino-5-hydroxymethyl-2-methylpyrimidine diphosphate + 2-(2-Carboxy-4-methylthiazol-5-yl)ethyl phosphate <=> Thiamin monophosphate. 4-Amino-5-hydroxymethyl-2-methylpyrimidine diphosphate + 2-(2-Carboxy-4-methylthiazol-5-yl)ethyl phosphate <=> Thiamin monophosphate + Diphosphate + CO2 (R10712, EC 2.5.1.3). Catalysed by thiamine-phosphate pyrophosphorylase: thiE (JL100_020845).
(9) Thiamin monophosphate <=> Thiamin diphosphate. ATP + Thiamin monophosphate <=> ADP + Thiamin diphosphate (R00617, EC 2.7.4.16). Catalysed by thiamine-monophosphate kinase: thiL (JL100_025605).

Petrobactin biosynthesis, spermidine => petrobactin (module M01060, partly present)
(1) 3-Dehydroshikimate <=> 3,4-Dihydroxybenzoate. 3-Dehydroshikimate <=> 3,4-Dihydroxybenzoate + H2O (R01627, EC 4.2.1.118). Catalysed by 3-dehydroshikimate dehydratase: JL100_015615.
(2) 3,4-Dihydroxybenzoate <=> (3,4-Dihydroxybenzoyl)adenylate. ATP + 3,4-Dihydroxybenzoate <=> Diphosphate + (3,4-Dihydroxybenzoyl)adenylate (R12576, EC 6.2.1.62). Catalysed by 3,4-dihydroxybenzoate---[aryl-carrier protein] ligase: JL100_015625.
(3) (3,4-Dihydroxybenzoyl)adenylate <=> 3,4-Dihydroxybenzoyl-[aryl-carrier protein]. (3,4-Dihydroxybenzoyl)adenylate + Aryl-carrier protein <=> AMP + 3,4-Dihydroxybenzoyl-[aryl-carrier protein] (R12577, EC 6.2.1.62). Catalysed by 3,4-dihydroxybenzoate---[aryl-carrier protein] ligase: JL100_015625.
(4) New starting compound: Spermidine + Citrate <=> N-Citryl-spermidine. Spermidine + Citrate + ATP <=> N-Citryl-spermidine + AMP + Diphosphate (R12596, EC 6.3.2.-). Catalysed by spermidine-citrate ligase: JL100_015635.
(5) N-Citryl-spermidine <=> N8,N'8-Citryl-bis(spermidine). N-Citryl-spermidine + Spermidine + ATP <=> N8,N'8-Citryl-bis(spermidine) + AMP + Diphosphate (R12598, EC 6.3.2.-). Catalysed by 3,4-dihydroxybenzoyl-citryl-spermidine/N-citryl-spermidine--spermidine ligase: JL100_015630.
(6) N8,N'8-Citryl-bis(spermidine) <=> N1-(3,4-Dihydroxybenzoyl)-N8,N'8-citryl-bis(spermidine). N8,N'8-Citryl-bis(spermidine) + 3,4-Dihydroxybenzoyl-[aryl-carrier protein] <=> N1-(3,4-Dihydroxybenzoyl)-N8,N'8-citryl-bis(spermidine) + Aryl-carrier protein (R12600). Catalysed by petrobactin synthase: JL100_015620.
(7) From the product of step 4: N-Citryl-spermidine + 3,4-Dihydroxybenzoyl-[aryl-carrier protein] <=> N1-(3,4-Dihydroxybenzoyl)-N8-citryl spermidine. N-Citryl-spermidine + 3,4-Dihydroxybenzoyl-[aryl-carrier protein] <=> N1-(3,4-Dihydroxybenzoyl)-N8-citryl spermidine + Aryl-carrier protein (R12597). Catalysed by petrobactin synthase: JL100_015620.
(8) N1-(3,4-Dihydroxybenzoyl)-N8-citryl spermidine <=> N1-(3,4-Dihydroxybenzoyl)-N8,N'8-citryl-bis(spermidine). N1-(3,4-Dihydroxybenzoyl)-N8-citryl spermidine + Spermidine + ATP <=> N1-(3,4-Dihydroxybenzoyl)-N8,N'8-citryl-bis(spermidine) + AMP + Diphosphate (R12599, EC 6.3.2.-). Catalysed by 3,4-dihydroxybenzoyl-citryl-spermidine/N-citryl-spermidine--spermidine ligase: JL100_015630.
(9) N1-(3,4-Dihydroxybenzoyl)-N8,N'8-citryl-bis(spermidine) <=> Petrobactin. N1-(3,4-Dihydroxybenzoyl)-N8,N'8-citryl-bis(spermidine) + 3,4-Dihydroxybenzoyl-[aryl-carrier protein] <=> Petrobactin + Aryl-carrier protein (R12601). Catalysed by petrobactin synthase: JL100_015620.

Tyrosine degradation, tyrosine => homogentisate (module M00044, partly present)
(1) L-Tyrosine <=> 3-(4-Hydroxyphenyl)pyruvate. L-Tyrosine + 2-Oxoglutarate <=> 3-(4-Hydroxyphenyl)pyruvate + L-Glutamate (R00734, EC 2.6.1.1, 2.6.1.9). Catalysed by aspartate aminotransferase: JL100_020855; histidinol-phosphate aminotransferase: hisC.
(2) 3-(4-Hydroxyphenyl)pyruvate <=> Homogentisate. 3-(4-Hydroxyphenyl)pyruvate + Oxygen <=> Homogentisate + CO2 (R02521, EC 1.13.11.27). Catalysed by 4-hydroxyphenylpyruvate dioxygenase: hppD (JL100_008100).
(3) Homogentisate <=> 4-Maleylacetoacetate. Homogentisate + Oxygen <=> 4-Maleylacetoacetate (R02519, EC 1.13.11.5). Catalysed by homogentisate 1,2-dioxygenase: hmgA (JL100_018575).
(4) 4-Maleylacetoacetate <=> 4-Fumarylacetoacetate (R03181, EC 5.2.1.2). Catalysed by maleylacetoacetate isomerase: maiA (JL100_006825).
(5) 4-Fumarylacetoacetate <=> Acetoacetate + Fumarate. Acetoacetate + Fumarate <=> 4-Fumarylacetoacetate + H2O (R01364, EC 3.7.1.2). Catalysed by fumarylacetoacetase: fahA (JL100_018570).

Pyridoxal phosphate biosynthesis, erythrose-4P => pyridoxal-P (module M00124, partly present)
(1) D-Erythrose 4-phosphate <=> 4-Phospho-D-erythronate. Reaction R01825. No gene is listed for this step.
(2) 4-Phospho-D-erythronate <=> 2-Oxo-3-hydroxy-4-phosphobutanoate. Reaction R04210. No gene is listed for this step.
(3) 2-Oxo-3-hydroxy-4-phosphobutanoate <=> O-Phospho-4-hydroxy-L-threonine. O-Phospho-4-hydroxy-L-threonine + 2-Oxoglutarate <=> 2-Oxo-3-hydroxy-4-phosphobutanoate + L-Glutamate (R05085, EC 2.6.1.52). Catalysed by phosphoserine aminotransferase: JL100_010865.
(4) O-Phospho-4-hydroxy-L-threonine <=> 2-Amino-3-oxo-4-phosphonooxybutyrate. O-Phospho-4-hydroxy-L-threonine + NAD+ <=> 2-Amino-3-oxo-4-phosphonooxybutyrate + NADH + H+ (R05681, EC 1.1.1.262). Catalysed by 4-hydroxythreonine-4-phosphate dehydrogenase: pdxA (JL100_007605).
(5) 2-Amino-3-oxo-4-phosphonooxybutyrate <=> 3-Amino-2-oxopropyl phosphate. 2-Amino-3-oxo-4-phosphonooxybutyrate <=> 3-Amino-2-oxopropyl phosphate + CO2 (R07406, EC 1.1.1.262). Catalysed by 4-hydroxythreonine-4-phosphate dehydrogenase: pdxA.
(6) 3-Amino-2-oxopropyl phosphate <=> Pyridoxine phosphate. 3-Amino-2-oxopropyl phosphate + 1-Deoxy-D-xylulose 5-phosphate <=> Pyridoxine phosphate + Orthophosphate + 2 H2O (R05838, EC 2.6.99.2). Catalysed by pyridoxine 5-phosphate synthase: JL100_011615.
(7) Pyridoxine phosphate <=> Pyridoxal phosphate. Pyridoxine phosphate + Oxygen <=> Hydrogen peroxide + Pyridoxal phosphate (R00278, EC 1.4.3.5). Catalysed by pyridoxamine 5'-phosphate oxidase: pdxH (JL100_007140).

Methylcitrate cycle (module M00982, partly present)
(1) Oxaloacetate + Propanoyl-CoA <=> 2-Methylcitrate. Reaction R00931. No gene is listed for this step.
(2) 2-Methylcitrate <=> 2-Methyl-trans-aconitate. Reaction R11263. No gene is listed for this step.
(3) 2-Methyl-trans-aconitate <=> (Z)-But-2-ene-1,2,3-tricarboxylate. Reaction R11264. No gene is listed for this step.
(4) (Z)-But-2-ene-1,2,3-tricarboxylate <=> (2S,3R)-3-Hydroxybutane-1,2,3-tricarboxylate. (2S,3R)-3-Hydroxybutane-1,2,3-tricarboxylate <=> (Z)-But-2-ene-1,2,3-tricarboxylate + H2O (R04425, EC 4.2.1.99). Catalysed by aconitate hydratase 2 / 2-methylisocitrate dehydratase: acnB; aconitate hydratase A / 2-methylisocitrate dehydratase: acnA.
(5) (2S,3R)-3-Hydroxybutane-1,2,3-tricarboxylate <=> Succinate. (2S,3R)-3-Hydroxybutane-1,2,3-tricarboxylate <=> Pyruvate + Succinate (R00409, EC 4.1.3.30). Catalysed by isocitrate/methylisocitrate lyase: aceA.
(6) Succinate <=> Fumarate. Reaction R02164 (sdhA, JL100_011200, sdhC, sdhD), as in step 8 of module M00009.
(7) Fumarate <=> (S)-Malate. Reaction R01082 (JL100_035235, fumC), as in step 9 of module M00009.
(8) (S)-Malate <=> Oxaloacetate. Reaction R00342 (mdh), as in step 10 of module M00009.

Pantothenate biosynthesis, valine/L-aspartate => pantothenate (module M00119, partly present)
(1) L-Valine <=> 3-Methyl-2-oxobutanoic acid. Reaction R01214 (JL100_004550, JL100_017445, JL100_026600, JL100_036060), as in step 5 of module M00019.
(2) 3-Methyl-2-oxobutanoic acid <=> 2-Dehydropantoate. 5,10-Methylenetetrahydrofolate + 3-Methyl-2-oxobutanoic acid + H2O <=> Tetrahydrofolate + 2-Dehydropantoate (R01226, EC 2.1.2.11). Catalysed by 3-methyl-2-oxobutanoate hydroxymethyltransferase: panB (JL100_003745).
(3) 2-Dehydropantoate <=> (R)-Pantoate. (R)-Pantoate + NADP+ <=> 2-Dehydropantoate + NADPH + H+ (R02472, EC 1.1.1.169). Catalysed by 2-dehydropantoate 2-reductase: JL100_010110, JL100_034785.
